Reactions with no subsystem in an organism or community that the file does not name (part 1 of 2)
Subsystem of BPE_RA10 (Devlin-Moyer/macaw), a genome-scale metabolic model of an organism or community that the file does not name. It holds 252 reactions and 346 genes.

1. 2-hydroxyethyldisulfide reductase
   2-hydroxyethyldisulfide + 2 glutathione => 2 2-mercaptoethanol + glutathione disulfide  (system)
   Genes: BP1300

2. glycerophosphoserine phosphodiesterase, EC 3.1.4.46
   glycerophosphoserine + H2O => sn-glycerol 3-phosphate + H+ + L-serine  (system)
   Genes: BP1731
   Evidence: PMID 18083802

3. tryptophan synthase, EC 4.2.1.20
   (1S,2R)-1-C-(indol-3-yl)glycerol 3-phosphate + L-serine => D-glyceraldehyde 3-phosphate + L-tryptophan + H2O  (system)
   Genes: BP3589 or BP3590

4. diguanylate cyclase, EC 2.7.7.65
   2 GTP => cyclic di-3',5'-guanylate + 2 diphosphate  (system)
   Genes: BP1441 or BP3507

5. phosphodiesterase, c-di-GMP-specific;c-di-GMP phosphodiesterase;cyclic di-GMP phosphodiesterase, EC 3.1.4.52
   cyclic di-3',5'-guanylate + H2O => linear dimeric GMP + H+  (system)
   Genes: BP0338

6. 1-phenylpropane-1,2-dione reductase, EC 1.1.1.320
   2-hydroxy-1-phenyl-1-propanone + NADP+ <=> 1-phenylpropane-1,2-dione + NADPH + H+  (system)
   Genes: BP1103

7. 3'CMP phosphatase;cytidine 3' nucleotidase;cytidine 3'-phosphate phosphohydrolase, EC 3.1.3.6
   cytidine-3'-monophosphate + H2O => cytidine + phosphate  (system)
   Genes: BP1719
   Evidence: PMID 15489502

8. allothreonine acetaldehyde-lyase (glycine-forming)
   ALLO-THR => acetaldehyde + glycine  (system)
   Genes: BP2952

9. 5-carboxymethylaminomethyluridine-tRNA synthase
   an oxidized electron carrier + glycine + GTP + (-)CH2H4folate + H2O + a tRNA uridine34 => DIHYDROFOLATE-GLU-N + A(H2) + GDP + 2 H+ + phosphate + 5-carbo-me-ami-me-ur-34-tRNALeu  (system)
   Genes: BP0001

10. isopentenyl-adenosine tRNA methylthiolase, EC 2.8.4.3
   2-methylthio-N-dimethylallyladenosine37 in tRNA + A(H2) + 2 S-adenosyl-L-methionine + S-sulfanyl-[sulfur acceptor] => S-adenosyl-L-homocysteine + an oxidized electron carrier + 5'-deoxyadenosine + 2-methylthio-N6-dimethylallyladenosine37 in tRNA + L-methionine + 2 H+ + Unsulfurated-Sulfur-Acceptors  (system)
   Genes: BP1041

11. D-2-hydroxyglutarate dehydrogenase, EC 1.1.99.39
   an oxidized electron carrier + (R)-2-hydroxyglutarate => 2-oxoglutarate + A(H2)  (system)
   Genes: BP0208 or BP3139

12. N1-methyladenine demethylase, EC 1.14.11.33
   2-oxoglutarate + N1-methyladenine + oxygen => adenine + CO2 + formaldehyde + succinate  (system)
   Genes: BP0340

13. succinatemdashcitramalate CoA-transferase, EC 2.8.3.22
   (S)-citramalate + succinyl-CoA <=> (3S)-citramalyl-CoA + succinate  (system)
   Genes: BP0438

14. DNA oxidative demethylase, EC 1.14.11.33
   2-oxoglutarate + DNA-base-CH3 + oxygen => CO2 + formaldehyde + Nucleobases-in-DNA + succinate  (system)
   Genes: BP0340

15. N3-methylcytosine demethylase, EC 1.14.11.33
   2-oxoglutarate + N3-methylcytosine + oxygen => CO2 + cytosine + formaldehyde + H+ + succinate  (system)
   Genes: BP0340

16. 2-oxoglutarate reductase ((S)-2-hydroxyglutarate-forming), EC 1.1.1.399
   (S)-2-hydroxyglutarate + NAD+ <=> 2-oxoglutarate + NADH + H+  (system)
   Genes: BP0155

17. aromatic-amino-acid transaminase, EC 2.6.1.57
   2-oxoglutarate + Aromatic-Amino-Acids <=> Aromatic-Oxoacids + L-glutamate  (system)
   Genes: BP2858

18. 1-ethyladenine demethylase, EC 1.14.11.33
   N1-ethyladenine + 2-oxoglutarate + oxygen => acetaldehyde + adenine + CO2 + succinate  (system)
   Genes: BP0340

19. protein methylthiotransferase, EC 2.8.4.4
   A(H2) + Asp(-) + 2 S-adenosyl-L-methionine + S-sulfanyl-[sulfur acceptor] => S-adenosyl-L-homocysteine + an oxidized electron carrier + 5'-deoxyadenosine + L-methionine + 2 H+ + 3-(methylsulfanyl)-L-aspartate residue + Unsulfurated-Sulfur-Acceptors  (system)
   Genes: BP0545

20. L-amino acid N-acyltransferase, EC 2.3.1.1
   acetyl-CoA + L-methionine => CoA + Nalpha-acetyl-L-methionine + H+  (system)
   Genes: BP2495

21. S-sulfanyl-[cysteine desulfurase]:[acceptor protein cysteine] sulfurtransferase;[cysteine desulfurase]-S-sulfanylcysteine:[acceptor protein]-cysteine sulfurtransferase, EC 2.8.1.7
   C15812 + Unsulfurated-Sulfur-Acceptors <=> -Cys- + S-sulfanyl-[sulfur acceptor]  (system)
   Genes: BP1799
   Evidence: PMID 12714048

22. cysteine desulfurase;cysteine desulfurtrase;L-cysteine desulfurase, EC 2.8.1.7
   L-cysteine + Unsulfurated-Sulfur-Acceptors => L-alanine + S-sulfanyl-[sulfur acceptor]  (system)
   Genes: BP1799

23. tRNA-specific 2-thiouridylase, EC 2.8.1.13
   ATP + A(H2) + TusE-S-sulfanylcysteine + a tRNA uridine34 => AMP + an oxidized electron carrier + diphosphate + H+ + TusE-L-cysteine + a 2-thiouridine in tRNA  (system)
   Genes: BP2893

24. 4-hydroxy-L-threonine aldolase
   4-hydroxy-L-threonine <=> glycine + glycolaldehyde  (system)
   Genes: BP2407

25. D-erythro-3-hydroxyaspartate aldolase, EC 4.1.3.41
   (3S)-3-hydroxy-D-aspartate <=> glycine + glyoxylate  (system)
   Genes: BP0453

26. D-threo-3-hydroxyaspartate aldolase, EC 4.1.3.41
   (3R)-3-hydroxy-D-aspartate <=> glycine + glyoxylate  (system)
   Genes: BP0453

27. glyoxylate reductase, EC 1.1.1.79
   glyoxylate + NADPH + H+ => glycolate + NADP+  (system)
   Genes: BP2304

28. glycolate dehydrogenase, EC 1.1.99.14
   ETR-Quinones + glycolate => ETR-Quinols + glyoxylate  (system)
   Genes: BP2903 or BP2904 or BP2905

29. periplasmic protein-L-methionine-(S)-S-oxide reductase
   ETR-Quinols + (2S)-2-amino-4-[(S)-methylsulfinyl]butanoic acid residue => ETR-Quinones + Protein-L-methionine + H2O  (system)
   Genes: BP0479 or BP0480

30. D-amino acid dehydrogenase;D-amino-acid:quinone oxidoreductase (deaminating), EC 1.4.5.1
   D-Amino-Acids + ETR-Quinones + H2O => 2-Oxo-carboxylates + ammonium + ETR-Quinols  (system)
   Genes: BP1818 or BP3009

31. periplasmic protein-L-methionine-(R)-S-oxide reductase
   ETR-Quinols + (2S)-2-amino-4-[(R)-methylsulfinyl]butanoic acid residue => ETR-Quinones + Protein-L-methionine + H2O  (system)
   Genes: BP0479 or BP0480

32. (S)-2-hydroxybutanoate dehydrogenase
   (S)-2-hydroxybutanoate + ETR-Quinones => 2-oxobutanoate + ETR-Quinols  (system)
   Genes: BP0484

33. protein-methionine-S-oxide reductase, EC 1.8.4.12
   Ox-Thioredoxin + Protein-L-methionine + H2O <=> (2S)-2-amino-4-[(R)-methylsulfinyl]butanoic acid residue + Red-Thioredoxin  (system)
   Genes: BP3564

34. protein-methionine-S-oxide reductase, EC 1.8.4.11
   (2S)-2-amino-4-[(S)-methylsulfinyl]butanoic acid residue + Red-Thioredoxin => Ox-Thioredoxin + Protein-L-methionine + H2O  (system)
   Genes: BP3041

35. biotin sulfoxide reductase
   d-biotin d-sulfoxide + Red-Thioredoxin <=> biotin + Ox-Thioredoxin + H2O  (system)
   Genes: BP0675

36. methionine sulfoxide reductase;methionine-S-sulfoxide reductase, EC 1.8.4.13
   L-methionine-(S)-S-oxide + Red-Thioredoxin => L-methionine + Ox-Thioredoxin + H2O  (system)
   Genes: BP3041

37. methionine-(R)-sulfoxide reductase;methionine sulfoxide reductase, EC 1.8.4.14
   L-methionine-(R)-S-oxide + Red-Thioredoxin => L-methionine + Ox-Thioredoxin + H2O  (system)
   Genes: BP3564 or BP3686

38. transport of ferric dicitrate, EC 3.6.3.34
   ATP + H2O => ADP + H+ + phosphate  (system)
   Genes: BP0343 or BP3082

39. Na+/K+:H+ antiporter ChaA;K+ : H+ antiporter;K+ : H+ antiporter KefC;K+ : H+ antiporter KefB
   =>
   Genes: BP2455

40. 23S rRNA m5U1939 methyltransferase, EC 2.1.1.190
   23S-rRNA-uracil-1939 + S-adenosyl-L-methionine => 23S-rRNA 5-methyluridine + S-adenosyl-L-homocysteine + H+  (system)
   Genes: BP1725

41. succinate transporter
   =>
   Genes: BP2143

42. choline efflux transporter
   =>
   Genes: BP2476

43. transport of N-acetyl-beta-D-glucosamine(anhydrous)-N-acetylmuramate
   =>
   Genes: BP0050

44. Cu+ exporting P-type ATPase
   ATP + H2O => ADP + H+ + phosphate  (system)
   Genes: BP2860

45. thiosulfate ABC transporter, EC 3.6.3.25
   ATP + H2O => ADP + H+ + phosphate  (system)
   Genes: BP0966 or BP0969 or BP3757

46. transport of proline
   ATP + H2O => ADP + H+ + phosphate  (system)
   Genes: BP2056 or BP2057

47. L-threo-3-hydroxy aspartate dehydratase, EC 4.3.1.16
   (3S)-3-hydroxy-L-aspartate <=> ammonium + oxaloacetate  (system)
   Genes: BP3420

48. D-threo-3-hydroxyaspartate ammonia-lyase, EC 4.3.1.27
   (3R)-3-hydroxy-D-aspartate <=> ammonium + oxaloacetate  (system)
   Genes: BP0522

49. D-cystine ABC transporter
   ATP + H2O => ADP + H+ + phosphate  (system)
   Genes: BP1182 or BP1362 or BP1363 or BP1364 or BP1509 or BP1510 or BP1533 or BP1852 or BP3829

50. ATP triphosphatase;ATP phosphatase;ATPase, EC 3.6.1.15, 3.6.1.3
   ATP + H2O => ADP + H+ + phosphate  (system)
   Genes: BP3121

51. L-methionine S-oxide transport
   ATP + H2O => ADP + H+ + phosphate  (system)
   Genes: BP0100 or BP0385 or BP1108 or BP1292 or BP2816 or BP2817 or BP2818 or BP3434

52. hydroperoxylinolenate reductase
   13(S)-HPOTE + NADPH + H+ => (9Z,11E,13S,15Z)-13-hydroxyoctadeca-9,11,15- + NADP+ + H2O  (system)
   Genes: BP1301
   Evidence: PMID 11418106

53. transport of molybdate, EC 3.6.3.29
   ATP + H2O => ADP + H+ + phosphate  (system)
   Genes: BP3093 or BP3094

54. tRNA m1G37 methyltransferase;tRNA (guanine37-N1)-methyltransferase, EC 2.1.1.228
   Guanine37-in-tRNA + S-adenosyl-L-methionine => S-adenosyl-L-homocysteine + H+ + an N1-methylguanine37 in tRNA  (system)
   Genes: BP1841

55. transport of ferrichrome
   =>
   Genes: BP0736 or BP1138

56. djenkolate ABC transporter
   ATP + H2O => ADP + H+ + phosphate  (system)
   Genes: BP1182 or BP1362 or BP1363 or BP1364 or BP1509 or BP1510 or BP1533 or BP1852 or BP3829

57. tRNA (cytidine-2'-O)-ribose methyltransferase, EC 2.1.1.207
   Cytidine-34-tRNAs + S-adenosyl-L-methionine => 2-O-Methylcytidine-34-tRNAs + S-adenosyl-L-homocysteine + H+  (system)
   Genes: BP0601

58. tRNA threonylcarbamoyladenosine dehydratase
   ATP + N6-L-threonylcarbamoyladenine37-tRNAs => ADP + Cyclic-N6-threonylcarbamoyl-A37-tRNAs + H+ + phosphate  (system)
   Genes: BP3248

59. transport of L-isoleucine
   ATP + H2O => ADP + H+ + phosphate  (system)
   Genes: BP0304 or BP0305 or BP0619 or BP0620 or BP0621 or BP1094 or BP1098 or BP1273 or BP1274 or BP1275 or BP1276 or BP1277 or BP1285 or BP1649 or BP1650 or BP1950 or BP1951 or BP2743 or BP2744 or BP2745 or BP2746 or BP3194 or BP3195 or BP3430 or BP3431 or BP3570 or BP3576 or BP3577 or BP3718

60. K+ transporter TrkH;K+ transporter TrkG
   =>
   Genes: BP0574

61. diadenosine tetraphosphatase, EC 3.6.1.41
   5',5'''-diadenosine tetraphosphate + H2O => 2 ADP + 2 H+  (system)
   Genes: BP0324

62. tRNA pseudouridine55 synthase, EC 5.4.99.25
   a tRNA uridine55 => a pseudouridine55 in tRNA  (system)
   Genes: BP1249

63. beta-keto ester reductase
   ethyl-2-methylacetoacetate + NADPH + H+ => ethyl-(2R)-methyl-(3S)-hydroxybutanoate + NADP+  (system)
   Genes: BP0900
   Evidence: PMID 11934293, 9811658, 10427017

64. transport of ferric enterobactin
   =>
   Genes: BP2901

65. transport of glutathione
   ATP + H2O => ADP + H+ + phosphate  (system)
   Genes: BP0723 or BP0724 or BP0725 or BP1824 or BP1825 or BP1826 or BP2296 or BP2394 or BP2395 or BP2396 or BP2397 or BP2591 or BP2592 or BP2593 or BP3160 or BP3161 or BP3298 or BP3458 or BP3459 or BP3460 or BP3860 or BP3861

66. 23S rRNA pseudouridine955/2504/2580 synthase, EC 5.4.99.24
   23S-rRNA-uridine955-2504-2580 => 23S-rRNA-pseudouridine955-2504-2580  (system)
   Genes: BP0477

67. phospholipase B;Neuropathy Target Esterase;lysophospholipase, EC 3.1.1.5
   1-Acyl-sn-glycero-3-phosphocholines + H2O => Carboxylates + sn-glycero-3-phosphocholine + H+  (system)
   Genes: BP1733

68. N-acetylmuramyl-L-alanine amidase;N-acetylmuramoyl-L-alanine amidase, EC 3.5.1.28, 3.4.24.32
   Peptidoglycans + H2O => ditrans,octacis-undecaprenyldiphospho-N-acetyl-(N-acetylglucosaminyl)muramate + CPD-17583  (system)
   Genes: BP0246
   Evidence: PMID 6126517, 5777325, 809432, 803507

69. L-allo-threonine aldolase, EC 4.1.2.48, 4.1.2.49
   L-allo-threonine => acetaldehyde + glycine  (system)
   Genes: BP2407

70. transport of GlcNAc-1,6-anhMurNAc-L-Ala-gamma-D-Glu-DAP-D-Ala
   =>
   Genes: BP0050

71. L-leucine transport;transport of L-leucine
   ATP + H2O => ADP + H+ + phosphate  (system)
   Genes: BP0304 or BP0305 or BP0619 or BP0620 or BP0621 or BP1094 or BP1098 or BP1273 or BP1274 or BP1275 or BP1276 or BP1277 or BP1285 or BP1649 or BP1650 or BP1950 or BP1951 or BP2743 or BP2744 or BP2745 or BP2746 or BP3194 or BP3195 or BP3430 or BP3431 or BP3570 or BP3576 or BP3577 or BP3718

72. tRNA m2A37 methyltransferase
   2 Reduced-2Fe-2S-Ferredoxins + 2 S-adenosyl-L-methionine + 16S -rRNA adenine => S-adenosyl-L-homocysteine + 5'-deoxyadenosine + L-methionine + 2 Oxidized-2Fe-2S-Ferredoxins + 2-O-methyladenosine1067 in 23S rRNA  (system)
   Genes: BP2201

73. transport of L-glutamine, EC 3.6.3.21
   ATP + H2O => ADP + H+ + phosphate  (system)
   Genes: BP1508 or BP1573 or BP1574 or BP1575 or BP1855 or BP3832

74. K+ transporting ATPase, EC 3.6.3.12
   ATP + H2O => ADP + H+ + phosphate  (system)
   Genes: BP2480 or BP2481 or BP2482

75. K+ transporter Kup;K+ channel Kch
   =>
   Genes: BP3536 or BP3606

76. transport of a glycerophosphodiester
   ATP + H2O => ADP + H+ + phosphate  (system)
   Genes: BP0122 or BP1281 or BP1282 or BP1283 or BP1284 or BP2551 or BP2642

77. peptidyl-prolyl cis-trans isomerase;peptidyl prolyl cis-trans isomerase, EC 5.2.1.8
   Peptidylproline (omega=180) <=> Peptidylproline (omega=0)  (system)
   Genes: BP1774 or BP1906

78. selenate  ABC transporter;selenate ABC transporter
   ATP + H2O => ADP + H+ + phosphate  (system)
   Genes: BP0966 or BP0969 or BP3757

79. 11-deoxycorticosterone reductase
   11-deoxycorticosterone + NADH + H+ => 4-pregnen-20,21-diol-3-one + NAD+  (system)
   Genes: BP2454

80. RNA pyrophosphohydrolase
   H2O + (5')ppp-mRNA => diphosphate + H+ + a 5'-phospho-[mRNA]  (system)
   Genes: BP3349

81. ATP-dependent lipid A-core flippase
   ATP + H2O => ADP + H+ + phosphate  (system)
   Genes: BP0761 or BP0872 or BP2321

82. fatty acyl-CoA synthetase (transporting);short chain acyl-CoA synthetase (transporting), EC 6.2.1.3
   ATP + CoA + CPD66-39 => AMP + diphosphate + Saturated-Fatty-Acyl-CoA  (system)
   Genes: BP2811
   Evidence: PMID 10328825, 12966144, 12034706

83. glycerophosphoglycerol phosphodiesterase, EC 3.1.4.46
   glycerophosphoglycerol + H2O => glycerol + sn-glycerol 3-phosphate + H+  (system)
   Genes: BP1731
   Evidence: PMID 18083802

84. fumarate transporter
   =>
   Genes: BP2143

85. acetoacetate transporter
   =>
   Genes: BP0218 or BP0404

86. sulfate  ABC transporter;sulfate ABC transporter, EC 3.6.3.25
   ATP + H2O => ADP + H+ + phosphate  (system)
   Genes: BP0966 or BP0969 or BP3757

87. nucleoside diphosphate kinase;ribonucleoside-diphosphate kinase, EC 2.7.4.6
   ATP + Nucleoside-Diphosphates => ADP + Nucleoside-Triphosphates  (system)
   Genes: BP2202

88. beta-ketovaleryl-CoA thiolase, EC 2.3.1.9
   acetyl-CoA + propanoyl-CoA <=> CoA + beta-ketovaleryl-CoA  (system)
   Genes: BP2059
   Evidence: PMID 21707101

89. hydroxyvaleryl-CoA reductase, EC 1.1.1.36
   (R)-3-hydroxyvaleryl-CoA + NADP+ <=> beta-ketovaleryl-CoA + NADPH + H+  (system)
   Genes: BP1150
   Evidence: PMID 14004466

90. transport of phosphate, EC 3.6.3.27
   ATP + H2O => ADP + H+ + phosphate  (system)
   Genes: BP1068 or BP1069 or BP1070 or BP1071

91. L-cysteine exporter, EC 3.6.3.21
   ATP + H2O => ADP + H+ + phosphate  (system)
   Genes: BP0262 or BP0263 or BP0899

92. NADH:menaquinone oxidoreductase
   Menaquinones + NADH + H+ => MQH2 + NAD+  (system)
   Genes: BP3491

93. dihydroorotate dehydrogenase, EC 1.3.5.2
   (S)-dihydroorotate + UQ => orotate + UQH2  (system)
   Genes: BP3442

94. electron transfer flavoprotein-ubiquinone oxidoreductase, EC 1.5.5.1
   ETF-Reduced + UQ <=> ETF-Oxidized + H+ + UQH2  (system)
   Genes: BP2403

95. short-chain acyl-CoA dehydrogenase, EC 1.3.8.1
   ETF-Oxidized + H+ + Saturated-Fatty-Acyl-CoA => ETF-Reduced + trans-2,3-dehydroacyl-CoA  (system)
   Genes: BP0310 or BP1445 or BP3191

96. diaminopimelate ABC transporter
   ATP + H2O => ADP + H+ + phosphate  (system)
   Genes: BP1182 or BP1362 or BP1363 or BP1364 or BP1509 or BP1510 or BP1533 or BP1852 or BP3829

97. dihydroorotate dehydrogenase (MQ), EC 1.3.5.2
   (S)-dihydroorotate + Menaquinones => MQH2 + orotate  (system)
   Genes: BP3442

98. 4-nitrobenzaldehyde reductase, EC 1.1.1.91
   4-nitrobenzaldehyde + NADPH + H+ => 4-nitrobenzyl alcohol + NADP+  (system)
   Genes: BP1609

99. transport of glutamate
   =>
   Genes: BP0402

100. arsenate:H+ symporter
   =>
   Genes: BP1014

101. 3-oxo-chenodeoxycholate 3-dehydrogenase, EC 1.1.1.393
   isochenodeoxycholate + NADP+ <=> 7alpha-hydroxy-3-oxo-5beta-cholanate + NADPH + H+  (system)
   Genes: BP1581

102. putrescine/spermidine ABC transporter, EC 3.6.3.31
   ATP + H2O => ADP + H+ + phosphate  (system)
   Genes: BP3565

103. D-cysteine ABC transporter
   ATP + H2O => ADP + H+ + phosphate  (system)
   Genes: BP1182 or BP1362 or BP1363 or BP1364 or BP1509 or BP1510 or BP1533 or BP1852 or BP3829

104. transport of ferric coprogen
   =>
   Genes: BP2463

105. L-cystine ABC transporter, EC 3.6.3.21
   ATP + H2O => ADP + H+ + phosphate  (system)
   Genes: BP1182 or BP1362 or BP1363 or BP1364 or BP1509 or BP1510 or BP1533 or BP1852 or BP3829

106. 2,3-diketo-L-gulonate:Na+ symporter
   =>
   Genes: BP0235 or BP1862 or BP1864 or BP1919 or BP2352 or BP2354 or BP2670 or BP2671

107. methionine aminopeptidase, EC 3.4.11.18
   Protein-With-N-Terminal-Met + H2O => L-methionine + H+ + C-terminal proteinogenic amino-acid residue  (system)
   Genes: BP1418

108. methionine transport
   ATP + H2O => ADP + H+ + phosphate  (system)
   Genes: BP0100 or BP0385 or BP1108 or BP1292 or BP2816 or BP2817 or BP2818 or BP3434

109. maltose ABC transporter, EC 3.6.3.19
   ATP + H2O => ADP + H+ + phosphate  (system)
   Genes: BP2832

110. shikimate:H+ symporter
   =>
   Genes: BP3062

111. homoserine:H+ antiport;homoserine exporter
   =>
   Genes: BP0171

112. 2-hydroxycyclohepta-1,4,6-triene-1-carboxyl-CoA thioesterase
   2-hydroxycyclohepta-1,4,6-triene-1-carboxyl-CoA + H2O => CoA + 2-hydroxycyclohepta-1,4,6-triene-1-carboxylate + H+  (system)
   Genes: BP2378

113. 23S rRNA pseudouridine2605 synthase, EC 5.4.99.22
   23S-rRNA-uridine2605 => 23S-rRNA-pseudouridine2605  (system)
   Genes: BP1244

114. transport of L-valine
   ATP + H2O => ADP + H+ + phosphate  (system)
   Genes: BP0304 or BP0305 or BP0619 or BP0620 or BP0621 or BP1094 or BP1098 or BP1273 or BP1274 or BP1275 or BP1276 or BP1277 or BP1285 or BP1649 or BP1650 or BP1950 or BP1951 or BP2743 or BP2744 or BP2745 or BP2746 or BP3194 or BP3195 or BP3430 or BP3431 or BP3570 or BP3576 or BP3577 or BP3718

115. transport of L-glutamate, EC 3.6.3.21
   ATP + H2O => ADP + H+ + phosphate  (system)
   Genes: BP0054 or BP0055 or BP0056 or BP0057 or BP0765 or BP0767 or BP0768 or BP1181 or BP1183 or BP1534 or BP3828

116. export of O-acetyl-L-serine;O-acetyl-L-serine exporter
   =>
   Genes: BP2026

117. L-cysteine ABC transporter, EC 3.6.3.21
   ATP + H2O => ADP + H+ + phosphate  (system)
   Genes: BP1182 or BP1362 or BP1363 or BP1364 or BP1509 or BP1510 or BP1533 or BP1852 or BP3829

118. maltotriose ABC transporter
   ATP + H2O => ADP + H+ + phosphate  (system)
   Genes: BP2832

119. selenite ABC transporter;selenite  ABC transporter
   ATP + H2O => ADP + H+ + phosphate  (system)
   Genes: BP0966 or BP0969 or BP3757

120. lipid II flippase
   =>
   Genes: BP2771 or BP3024

121. Transport of L-Ala-D-Glu-meso-A2pm
   ATP + H2O => ADP + H+ + phosphate  (system)
   Genes: BP2295 or BP3858 or BP3859

122. choline:H+ symporter
   =>
   Genes: BP0804 or BP0831

123. adenosine 3'-phosphate phosphohydrolase;3'AMP phosphatase;adenosine 3' nucleotidase, EC 3.1.3.6
   adenosine 3'-monophosphate + H2O => adenosine + phosphate  (system)
   Genes: BP1719
   Evidence: PMID 15489502

124. cobinamide ABC transporter, EC 3.6.3.33
   ATP + H2O => ADP + H+ + phosphate  (system)
   Genes: BP0344

125. tellurite:H+ symporter
   =>
   Genes: BP1014

126. transport of lipopolysaccharide
   =>
   Genes: BP0697

127. aspartate transport
   =>
   Genes: BP2143

128. GTPase;GTPase, ribosome-stimulated;GTP triphosphatase;GTP phosphohydrolase;GTP phosphatase, EC 3.6.5.1, 3.6.5.2, 3.6.5.3, 3.6.5.4, 3.6.5.5, 3.6.5.6, 3.6.1.15
   GTP + H2O => GDP + H+ + phosphate  (system)
   Genes: BP2192 or BP2195 or BP2430 or BP2433 or BP2689 or BP3084

129. transport of L-phenylalanine;L-phenylalanine transport, EC 3.6.3.22
   ATP + H2O => ADP + H+ + phosphate  (system)
   Genes: BP0304 or BP0305 or BP0619 or BP0620 or BP0621 or BP1094 or BP1098 or BP1273 or BP1274 or BP1275 or BP1276 or BP1277 or BP1285 or BP1649 or BP1650 or BP1950 or BP1951 or BP2743 or BP2744 or BP2745 or BP2746 or BP3194 or BP3195 or BP3430 or BP3431 or BP3570 or BP3576 or BP3577 or BP3718